Results_151012_glucose_0.25_iMM904_NADcorrected_1127_FTHFLm_g_m_n_c (tlawrence3/Tasmanian-Devil): Tyrosine, Tryptophan, and Phenylalanine Metabolism
Organism: Saccharomyces cerevisiae S288C
18 reactions and 19 genes.
The model file names no subsystems; reactions are grouped by the subsystem or pathway that their identifiers have in BiGG, VMH, KEGG or MetaCyc, so a group may be only a fragment of its pathway.

- 5 O 1 Carboxyvinyl 3 phosphoshikimate -> chorismate in the cytosol. Chorismate synthase (EC 4.2.3.5), encoded by ARO2 [YGL148W].
- chorismate + L_Glutamine -> Anthranilate + L_Glutamate + Pyruvate in the cytosol. Anthranilate synthase (EC 4.1.3.27), encoded by TRP2 [YER090W] and TRP3 [YKL211C].
- Anthranilate + 5 Phospho alpha D ribose 1 diphosphate -> N 5 Phospho D ribosyl anthranilate in the cytosol. Anthranilate phosphoribosyltransferase (EC 2.4.2.18), encoded by TRP4 [YDR354W].
- N 5 Phospho D ribosyl anthranilate -> 1 2 Carboxyphenylamino 1 deoxy D ribulose 5 phosphate in the cytosol. Phosphoribosylanthranilate isomerase (irreversible) (EC 5.3.1.24), encoded by TRP1 [YDR007W].
- 1 2 Carboxyphenylamino 1 deoxy D ribulose 5 phosphate -> C 3 Indolyl glycerol 3 phosphate + CO2 in the cytosol. Indole-3-glycerol-phosphate synthase (EC 4.1.1.48), encoded by TRP3 [YKL211C].
- C 3 Indolyl glycerol 3 phosphate + L_Serine -> Glyceraldehyde 3 phosphate + L_Tryptophan in the cytosol. Tryptophan synthase (indoleglycerol phosphate) (EC 4.2.1.20), encoded by TRP5 [YGL026C].
- 2_Oxoglutarate + L_Phenylalanine <-> L_Glutamate + Phenylpyruvate in the cytosol. Phenylalanine transaminase (EC 2.6.1.1, 2.6.1.5, 2.6.1.57), encoded by ARO9 [YHR137W] or ARO8 [YGL202W].
- 3 4 Hydroxyphenyl pyruvate + L_Glutamate -> 2_Oxoglutarate + L_Tyrosine in the cytosol. Tyrosine transaminase  irreversible (EC 2.6.1.1, 2.6.1.5, 2.6.1.57), encoded by ARO8 [YGL202W] or ARO9 [YHR137W] or AAT2 [YLR027C].
- chorismate -> Prephenate in the cytosol. Chorismate mutase (EC 5.4.99.5), encoded by ARO7 [YPR060C].
- Prephenate -> 3 4 Hydroxyphenyl pyruvate + CO2 in the cytosol. Prephenate dehydrogenase (EC 1.3.1.12), no gene assigned.
- Prephenate -> 3 4 Hydroxyphenyl pyruvate + CO2 in the cytosol. Prephenate dehydrogenase  NADP (EC 1.3.1.13), encoded by TYR1 [YBR166C].
- Prephenate -> CO2 + Phenylpyruvate in the cytosol. Prephenate dehydratase (EC 4.2.1.51, 4.2.1.91), encoded by PHA2 [YNL316C].
- D Erythrose 4 phosphate + Phosphoenolpyruvate -> 2 Dehydro 3 deoxy D arabino heptonate 7 phosphate in the cytosol. 3-deoxy-D-arabino-heptulosonate 7-phosphate synthetase (EC 2.5.1.54), encoded by ARO4 [YBR249C] or ARO3 [YDR035W].
- 2 Dehydro 3 deoxy D arabino heptonate 7 phosphate -> 3_Dehydroquinate in the cytosol. 3-dehydroquinate synthase (EC 4.2.3.4), encoded by ARO1 [YDR127W].
- 3_Dehydroquinate -> 3_Dehydroshikimate in the cytosol. 3-dehydroquinate dehydratase, irreversible (EC 4.2.1.10), encoded by ARO1 [YDR127W].
- D Erythrose 4 phosphate + Phosphoenolpyruvate -> 2 Dehydro 3 deoxy D arabino heptonate 7 phosphate in the mitochondrion. 2 deoxy D arabino heptulosonate 7 phosphate synthetase  mitochondrial (EC 2.5.1.54), encoded by ARO3 [YDR035W].
- Indolepyruvate <-> CO2 + Indole 3 acetaldehyde in the cytosol. Indole 3 pyruvate decarboxylase (EC 4.1.1.43, 4.1.1.74), encoded by PDC5 [YLR134W] or PDC1 [YLR044C] or PDC6 [YGR087C] or ARO10 [YDR380W].
- Shikimate -> Shikimate 5 phosphate in the cytosol. Shikimate kinase (EC 2.7.1.71), encoded by ARO1 [YDR127W].